One subsystem of halo_metacycmodel_60 (Halo-GEM), a genome-scale metabolic model of an organism that the file does not name: 5 reactions and 3 genes.

1. guanosine phosphorylase, EC 2.4.2.15, 2.4.2.1
   guanosine + phosphate <-> guanine + alpha-D-ribose-1-phosphate  (system)
   Genes: g2888

2. inosine phosphorylase, EC 2.4.2.1
   inosine + phosphate <-> hypoxanthine + alpha-D-ribose-1-phosphate  (system)
   Genes: g2888
   Evidence: PMID 11337031

3. adenosine phosphorylase, EC 2.4.2.1
   adenosine + phosphate <-> adenine + alpha-D-ribose-1-phosphate  (system)
   Genes: g2888

4. phosphodeoxyribomutase;alpha-D-ribose 1,5-phosphomutase, EC 5.4.2.7
   alpha-D-ribose-1-phosphate <-> ribose-5-phosphate  (system)
   Genes: g2889

5. adenosine deaminase, EC 3.5.4.4
   adenosine + H+ + H2O -> ammonium + inosine  (system)
   Genes: g3710

Genes: g2888, g3710, g2889

Subsystem: purine ribonucleosides degradation